# Phospholipid Biosynthesis CL(12:0/14:1(11Z)/18:1(9Z)/18:1(11Z)) (PW758000)

Organism: Escherichia coli
Category: Metabolic

## Summary
Phospholipids are membrane components in E. coli. The major phospholipids of E. coli are phosphatidylethanolamine, phosphatidylglycerol and cardiolipin. All phospholipids contain sn-glycerol-3-phosphate esterified with fatty acids at the sn-1 and sn-2 positions. The reaction starts from a glycerone phosphate (dihydroxyacetone phosphate) produced in glycolysis. The glycerone phosphate is transformed to a sn-glycerol 3-phosphate (glycerol 3 phosphate) by NADPH driven glycerol-3-phosphate dehydrogenase. Sn-glycerol 3-phosphate is transformed to a 1-acyl-sn-glycerol 3-phosphate(1-oleyl-2-lyso-phosphatidate , 1-palmitoylglycerol 3-phosphate , 1-stearoyl-sn-glycerol 3-phosphate). This can be achieve by a sn-glycerol-3-phosphate 1-0-acyltransferase that interacts either with a long-chain acyl-CoA or with an acyl-[acp]. The 1-acyl-sn-glycerol 3-phosphate is transformed into a 1,2-diacyl-sn-glycerol 3-phosphate through a 1-acylglycerol-3-phosphate O-acyltransferase. This compound is then converted into a CPD-diacylglycerol through a CTP (phosphatidate cytididyltransferase. CPD-diacylglycerol can be transformed either to a L-1-phosphatidylserine or a L-1-phosphatidylglycerol-phosphate through a phosphatidylserine synthase or a phosphatidylglycerophosphate synthase respectively. The L-1-phosphatidylserine transforms into L-1-phosphatidylethanolamine through a phosphatidylserine decarboxylase, o the other hand L-1-phosphatidylglycerol-phosphate gets transformed into a L-1-phosphatidyl-glycerol through a phosphatidylglycerophosphatase. These 2 products combines produce a cardiolipin and a ethanolamine. The L-1 phosphatidyl-glycerol can also interact with cardiolipin synthase resulting in a glycerol and a cardiolipin.

## References
PMID 26443744